# De Novo Triacylglycerol Biosynthesis TG(18:2(9Z,12Z)/18:3(9Z,12Z,15Z)/18:3(9Z,12Z,15Z)) (SMP0024358, PW025233)

Organism: Homo sapiens
Category: Metabolic

## Summary
A triglyceride (TG, triacylglycerol, TAG, or triacylglyceride) is an ester derived from glycerol and three fatty acids. Triglycerides are the main constituents of body fat in humans and other animals, as well as vegetable fat. They are also present in the blood to enable the bidirectional transference of adipose fat and blood glucose from the liver, and are a major component of human skin oils. (Wikipedia) De novo biosynthesis of triglycerides is also known as the phosphatidic acid pathway, and it is mainly associated with the liver and adipose tissue. All membrane-localized enzymes are coloured dark green in the image. First, dihydroxyacetone phosphate (or glycerone phosphate) from glycolysis is used by the cytosolic enzyme glycerol-3-phosphate dehydrogenase [NAD(+)] to synthesize sn-glycerol 3-phosphate. Second, the mitochondrial outer membrane enzyme glycerol-3-phosphate acyltransferase esterifies an acyl-group to the sn-1 position of sn-glycerol 3-phosphate to form 1-acyl-sn-glycerol 3-phosphate (lysophosphatidic acid or LPA). The next three steps are localized to the endoplasmic reticulum membrane. The enzyme 1-acyl-sn-glycerol-3-phosphate acyltransferase converts LPA into phosphatidic acid (1,2-diacyl-sn-glycerol 3-phosphate) by esterifying an acyl-group to the sn-2 position of the glycerol backbone. Next, magnesium-dependent phosphatidate phosphatase catalyzes the conversion of phosphatidic acid into diacylglycerol. Last, the enzyme diacylglycerol O-acyltransferase synthesizes triacylglycerol from diacylglycerol and a fatty acyl-CoA.

## Reactions and transport
1. NADH + Dihydroxyacetone phosphate + Hydrogen Ion => NAD + Glycerol 3-phosphate; catalyst: Glycerol-3-phosphate dehydrogenase [NAD(+)], cytoplasmic (GPD1)
2. Linoleoyl-CoA + Glycerol 3-phosphate => Coenzyme A + LPA(18:2(9Z,12Z)/0:0); catalyst: Glycerol-3-phosphate acyltransferase 1, mitochondrial (GPAM)
3. alpha-Linolenoyl-CoA + LPA(18:2(9Z,12Z)/0:0) => Coenzyme A + PA(18:2(9Z,12Z)/18:3(9Z,12Z,15Z)); catalyst: 1-acyl-sn-glycerol-3-phosphate acyltransferase alpha (AGPAT1)
4. PA(18:2(9Z,12Z)/18:3(9Z,12Z,15Z)) + Water => DG(18:2(9Z,12Z)/18:3(9Z,12Z,15Z)/0:0) + Phosphate; catalyst: Phosphatidate phosphatase LPIN1 (LPIN1)
5. DG(18:2(9Z,12Z)/18:3(9Z,12Z,15Z)/0:0) + alpha-Linolenoyl-CoA => Coenzyme A + TG(18:2(9Z,12Z)/18:3(9Z,12Z,15Z)/18:3(9Z,12Z,15Z)); catalyst: Diacylglycerol O-acyltransferase 1 (DGAT1)

## Linked pathways
Glycolysis via Dihydroxyacetone phosphate

## Proteins
Glycerol-3-phosphate acyltransferase 1, mitochondrial (GPAM, Q9HCL2); Glycerol-3-phosphate dehydrogenase [NAD(+)], cytoplasmic (GPD1, P21695); 1-acyl-sn-glycerol-3-phosphate acyltransferase alpha (AGPAT1, Q99943); Diacylglycerol O-acyltransferase 1 (DGAT1, O75907); Phosphatidate phosphatase LPIN1 (LPIN1, Q14693)

## Metabolites
Coenzyme A; DG(18:2(9Z,12Z)/18:3(9Z,12Z,15Z)/0:0); Dihydroxyacetone phosphate; Glycerol 3-phosphate; Hydrogen Ion; LPA(18:2(9Z,12Z)/0:0); Linoleoyl-CoA; NAD; NADH; PA(18:2(9Z,12Z)/18:3(9Z,12Z,15Z)); Phosphate; TG(18:2(9Z,12Z)/18:3(9Z,12Z,15Z)/18:3(9Z,12Z,15Z)); Water; alpha-Linolenoyl-CoA

## References
PMID 18238778, PMID 21873652, PMID 16214399, PMID 8944226, PMID 24549054, PMID 7772607, PMID 14702039, PMID 17974005